genericHuman (SysBioChalmers/LiverCellMetabolismSimulation): Bile acid biosynthesis
Organism: Homo sapiens
143 reactions and 96 genes.

reaction | equation | compartment | EC | gene rule | PMID
HMR_1581 | cholesterol + H+ + NADPH + O2 -> 7alpha-hydroxycholesterol + H2O + NADP+ | endoplasmic reticulum | 1.14.13.17 | CYP7A1 | -
HMR_1584 | 7alpha-hydroxycholesterol + NAD+ -> 7alpha-hydroxycholest-4-en-3-one + H+ + NADH | endoplasmic reticulum | 1.1.1.181 | HSD3B7 | -
HMR_1589 | 7alpha-hydroxycholest-4-en-3-one + H+ + NADPH + O2 -> 7alpha,12alpha-dihydroxycholest-4-en-3-one + H2O + NADP+ | endoplasmic reticulum | 1.14.13.95 | CYP8B1 | -
HMR_1590 | 7alpha-hydroxycholest-4-en-3-one + H+ + NADH + O2 -> 7alpha,12alpha-dihydroxycholest-4-en-3-one + H2O + NAD+ | endoplasmic reticulum | 1.14.13.95 | CYP8B1 | -
HMR_1585 | 7alpha-hydroxycholesterol + NADP+ -> 7alpha-hydroxycholest-4-en-3-one + H+ + NADPH | endoplasmic reticulum | 1.1.1.181 | HSD3B7 | -
HMR_1595 | 7alpha,12alpha-dihydroxycholest-4-en-3-one + H+ + NADPH -> 7alpha,12alpha-dihydroxy-5beta-cholestan-3-one + NADP+ | cytosol | 1.3.1.3, 1.3.99.6 | AKR1D1 | -
HMR_1598 | 7alpha,12alpha-dihydroxy-5beta-cholestan-3-one + H+ + NADH -> 5beta-cholestan-3alpha,7alpha,12alpha-triol + NAD+ | cytosol | 1.1.1.50 | AKR1C4 | -
HMR_1604 | 5beta-cholestan-3alpha,7alpha,12alpha-triol + H+ + NADPH + O2 -> 5beta-cholestane-3alpha,7alpha,12alpha,26-tetrol + H2O + NADP+ | cytosol | 1.14.13.15 | CYP27A1 | -
HMR_1608 | 5beta-cholestane-3alpha,7alpha,12alpha,26-tetrol + NAD+ -> 3alpha,7alpha,12alpha-trihydroxy-5beta-cholestan-26-al + H+ + NADH | cytosol | 1.14.13.15 | CYP27A1 | -
HMR_1611 | 3alpha,7alpha,12alpha-trihydroxy-5beta-cholestan-26-al + H2O + NAD+ -> 3alpha,7alpha,12alpha-trihydroxy-5beta-cholestanate + H+ + NADH | cytosol | 1.14.13.15 | CYP27A1 | -
HMR_1627: Cholate Coenzyme A Ligase | 3alpha,7alpha,12alpha-trihydroxy-5beta-cholestanate + ATP + CoA -> 25(R)THCA-CoA + AMP + PPi | cytosol | 6.2.1.7 | SLC27A5 or SLC27A2 | -
HMR_1803 | 3alpha,7alpha,12alpha-trihydroxy-5beta-cholestan-26-al + H+ + NADH <-> 5beta-cholestane-3alpha,7alpha,12alpha,27-tetraol + NAD+ | cytosol | 1.14.13.15 | CYP27A1 | -
HMR_1804 | 5beta-cholestane-3alpha,7alpha,12alpha,27-tetraol + H+ + NADPH + O2 -> 5beta-cholestane-3alpha,7alpha,12alpha,27,27-pentaol + H2O + NADP+ | cytosol | 1.14.13.- | CYP2E1 or CYP27A1 | -
HMR_1599 | 7alpha,12alpha-dihydroxy-5beta-cholestan-3-one + H+ + NADPH -> 5beta-cholestan-3alpha,7alpha,12alpha-triol + NADP+ | cytosol | 1.1.1.50, 1.1.1.213 | AKR1C2 or AKR1C1 or AKR1C3 or AKR1C4 | -
HMR_1605 | 5beta-cholestan-3alpha,7alpha,12alpha-triol + H+ + NADPH + O2 -> 5beta-cholestane-3alpha,7alpha,12alpha,26-tetrol + H2O + NADP+ | mitochondrion | 1.14.13.15 | CYP27A1 | -
HMR_1609 | 5beta-cholestane-3alpha,7alpha,12alpha,26-tetrol + NAD+ -> 3alpha,7alpha,12alpha-trihydroxy-5beta-cholestan-26-al + H+ + NADH | mitochondrion | 1.14.13.15 | CYP27A1 | -
HMR_1613 | 3alpha,7alpha,12alpha-trihydroxy-5beta-cholestan-26-al + H+ + NADH + O2 -> 3alpha,7alpha,12alpha-trihydroxy-5beta-cholestanate + H2O + NAD+ | mitochondrion | 1.14.13.15 | CYP27A1 | -
HMR_1614 | 3alpha,7alpha,12alpha-trihydroxy-5beta-cholestan-26-al + H+ + NADPH + O2 -> 3alpha,7alpha,12alpha-trihydroxy-5beta-cholestanate + H2O + NADP+ | mitochondrion | 1.14.13.15 | CYP27A1 | -
HMR_1610 | 5beta-cholestane-3alpha,7alpha,12alpha,26-tetrol + NADP+ -> 3alpha,7alpha,12alpha-trihydroxy-5beta-cholestan-26-al + H+ + NADPH | mitochondrion | 1.14.13.15 | CYP27A1 | -
HMR_1624 | 3alpha,7alpha,12alpha-trihydroxy-5beta-cholestanate + ATP + CoA -> 25(R)THCA-CoA + AMP + PPi | endoplasmic reticulum | 6.2.1.7 | SLC27A5 or SLC27A2 | -
HMR_1625 | 3alpha,7alpha,12alpha-trihydroxy-5beta-cholestanate + ATP + CoA -> 25(R)THCA-CoA + AMP + PPi | compartment p | 6.2.1.7 | SLC27A5 or SLC27A2 | -
HMR_1632 | 25(R)THCA-CoA -> 25(S)THCA-CoA | compartment p | 5.1.99.4 | AMACR | -
HMR_1638 | 25(S)THCA-CoA + FADH2 + O2 -> 3alpha,7alpha,12alpha-trihydroxy-5beta-cholest-24-enoyl-CoA + FAD + 2 H2O | compartment p | 1.3.3.6, 1.17.99.- | ACOX3 or ACOX1 | -
HMR_1642 | 3alpha,7alpha,12alpha-trihydroxy-5beta-cholest-24-enoyl-CoA + H2O -> (24R,25R)3alpha,7alpha,12alpha,24-tetrahydroxy-5beta-cholestanoyl-CoA | compartment p | 4.2.1.107 | HSD17B4 | -
HMR_1646 | (24R,25R)3alpha,7alpha,12alpha,24-tetrahydroxy-5beta-cholestanoyl-CoA + NAD+ -> 3alpha,7alpha,12alpha-trihydroxy-5beta-24-oxocholestanoyl-CoA + H+ + NADH | compartment p | 1.1.1.35, 1.1.1.211 | EHHADH or HSD17B4 | -
HMR_1652 | 3alpha,7alpha,12alpha-trihydroxy-5beta-24-oxocholestanoyl-CoA + CoA -> choloyl-CoA + propanoyl-CoA | compartment p | 2.3.1.176, 2.3.1.16 | ACAA1 or SCP2 or MYO5B | -
HMR_1663 | choloyl-CoA + H2O -> cholate + CoA | compartment p | 3.1.2.27 | ACOT8 | -
HMR_1667 | choloyl-CoA + taurine -> CoA + taurocholate | compartment p | 2.3.1.65 | BAAT | -
HMR_1639 | 25(S)THCA-CoA + O2 -> 3alpha,7alpha,12alpha-trihydroxy-5beta-cholest-24-enoyl-CoA + H2O2 | compartment p | 1.3.3.6, 1.17.99.- | ACOX3 or ACOX1 | -
HMR_1635: Alpha-Methylacyl Coenzyme A Racemase | 25(R)THCA-CoA -> 25(S)THCA-CoA | mitochondrion | 5.1.99.4 | AMACR | -
HMR_1637: Acyl Coenzyme A Oxidase | 25(S)THCA-CoA + O2 -> 3alpha,7alpha,12alpha-trihydroxy-5beta-cholest-24-enoyl-CoA + H2O2 | mitochondrion | 1.3.3.6, 1.17.99.- | ACOX3 or ACOX1 | -
HMR_1653: Propanoyl Coenzyme A C-Acyltransferase | 3alpha,7alpha,12alpha-trihydroxy-5beta-24-oxocholestanoyl-CoA + CoA -> choloyl-CoA + propanoyl-CoA | mitochondrion | 2.3.1.176, 2.3.1.16 | ACAA1 or SCP2 or MYO5B | -
HMR_1662 | choloyl-CoA + H2O -> cholate + CoA | mitochondrion | 3.1.2.27 | ACOT8 | -
HMR_3799 | H2O + propanoyl-CoA -> CoA + propanoate | mitochondrion | 3.1.2.2 | ACOT7 or ACOT2 or BAAT or ACOT4 or ACOT1 or ACOT6 or ENSG00000205794 | -
HMR_1659 | ATP [cytosol] + choloyl-CoA [cytosol] + H2O [cytosol] -> ADP [cytosol] + choloyl-CoA [compartment p] + Pi [cytosol] | several | - | IDH3G or PDZD4 or ABCD1 or SLC6A8 or PNCK or DUSP9 or SSR4 or SRPK3 or BCAP31 or PLXNB3 or L1CAM or ABCD1P2 | -
HMR_1660 | choloyl-CoA + H2O -> cholate + CoA | cytosol | 3.1.2.27 | ACOT8 | -
HMR_1830 | cholate + H2O + NADP+ -> 3alpha,12alpha-dihydroxy-5beta-cholanate + H+ + NADPH + O2 | cytosol | 1.14.13.17 | CYP7A1 | -
HMR_1832 | 3alpha,12alpha-dihydroxy-5beta-cholanate + ATP + CoA <-> AMP + deoxycholoyl-CoA + PPi | cytosol | 6.2.1.7 | SLC27A5 or SLC27A2 | -
HMR_1835 | CoA + taurodeoxycholate <-> deoxycholoyl-CoA + taurine | cytosol | 2.3.1.65 | BAAT | -
HMR_1668 | choloyl-CoA + taurine -> CoA + taurocholate | cytosol | 2.3.1.65 | BAAT | -
HMR_1723 | chenodeoxycholoyl-CoA + taurine -> CoA + taurochenodeoxycholate | cytosol | 2.3.1.65 | BAAT | -
HMR_1841 | AMP + PPi + taurolithocholate <-> ATP + lithocholate + taurine | cytosol | 6.2.1.-, 2.3.1.65 | BAAT | -
HMR_1838: Lithocholic acid 1beta-hydroxylase | H+ + lithocholate + NADPH + O2 -> H2O + hyodeoxycholate + NADP+ | cytosol | 1.14.13.97 | CYP3A4 | -
HMR_1839 | H+ + lithocholate + NADPH + O2 -> 3alpha,12alpha-dihydroxy-5beta-cholanate + H2O + NADP+ | cytosol | 1.14.13.95 | CYP8B1 | -
HMR_1834: Glycodeoxycholate Amidohydrolase | 3alpha,12alpha-dihydroxy-5beta-cholanate + glycine <-> glycodeoxycholate + H2O | cytosol | 3.5.1.24 | - | -
HMR_1844 | AMP + glycolithocholate + PPi <-> ATP + glycine + lithocholate | cytosol | 6.2.1.-, 2.3.1.65 | BAAT | -
HMR_1670 | choloyl-CoA + glycine -> CoA + glycocholate | cytosol | 2.3.1.65 | BAAT | -
HMR_1722 | chenodeoxycholoyl-CoA + glycine -> CoA + glycochenodeoxycholate | cytosol | 2.3.1.65 | BAAT | -
HMR_3911 | H+ + NADH + taurine <-> H2O + hypotaurine + NAD+ | cytosol | 1.8.1.3 | - | -
HMR_4679 | cysteamine + O2 <-> hypotaurine | cytosol | 1.13.11.19 | ADO | -
HMR_8759 | 2 hypotaurine + O2 -> 2 taurine | cytosol | - | - | -
HMR_1673 | 7alpha-hydroxycholest-4-en-3-one + H+ + NADPH -> 7alpha-hydroxy-5beta-cholestan-3-one + NADP+ | cytosol | 1.3.1.3, 1.3.99.6 | AKR1D1 | -
HMR_1676 | 7alpha-hydroxy-5beta-cholestan-3-one + H+ + NADPH -> 5beta-cholestane-3alpha,7alpha-diol + NADP+ | cytosol | 1.1.1.213, 1.1.1.50 | AKR1C2 or AKR1C1 or AKR1C3 or AKR1C4 | -
HMR_1681: Cholestanetriol 26-Monooxygenase | 5beta-cholestane-3alpha,7alpha-diol + H+ + NADPH + O2 -> 5beta-cholestane-3alpha,7alpha,26-triol + H2O + NADP+ | cytosol | 1.14.13.15 | CYP27A1 | -
HMR_1684 | 3alpha,7alpha-dihydroxy-5beta-cholestan-26-al + H+ + NADH <-> 5beta-cholestane-3alpha,7alpha,26-triol + NAD+ | cytosol | 1.1.1.1 | ADHFE1 or ADH6 or ADH1A or ADH7 or ADH1B or ADH5 or ADH4 or ADH1C | -
HMR_1678 | 7alpha-hydroxy-5beta-cholestan-3-one + H+ + NADH -> 5beta-cholestane-3alpha,7alpha-diol + NAD+ | cytosol | 1.1.1.50 | AKR1C4 | -
HMR_1682 | 5beta-cholestane-3alpha,7alpha-diol + H+ + NADPH + O2 -> 5beta-cholestane-3alpha,7alpha,26-triol + H2O + NADP+ | mitochondrion | 1.14.13.15 | CYP27A1 | -
HMR_1685: Cholestanetriol 26-Monooxygenase | 5beta-cholestane-3alpha,7alpha,26-triol + NADP+ -> 3alpha,7alpha-dihydroxy-5beta-cholestan-26-al + H+ + NADPH | mitochondrion | 1.14.13.15 | CYP27A1 | -
HMR_1693 | 3alpha,7alpha-dihydroxy-5beta-cholestan-26-al + H+ + NADPH + O2 -> 3alpha,7alpha-dihydroxy-5beta-cholestanate + H2O + NADP+ | mitochondrion | 1.14.13.15 | CYP27A1 | -
HMR_1687 | 5beta-cholestane-3alpha,7alpha-diol + H+ + NADPH + O2 -> 5beta-cholestane-3alpha,7alpha,27-triol + H2O + NADP+ | mitochondrion | 1.14.13.15 | CYP27A1 | -
HMR_1689 | 5beta-cholestane-3alpha,7alpha,27-triol + NAD+ -> 3alpha,7alpha-dihydroxy-5beta-cholestan-27-al + H+ + NADH | mitochondrion | 1.14.13.15 | CYP27A1 | -
HMR_1691 | 3alpha,7alpha-dihydroxy-5beta-cholestan-27-al + H2O + NADP+ -> 3alpha,7alpha-dihydroxy-5beta-cholestanate + H+ + NADPH | mitochondrion | 1.14.13.15 | CYP27A1 | -
HMR_1692 | 3alpha,7alpha-dihydroxy-5beta-cholestan-26-al + H2O + NAD+ <-> 3alpha,7alpha-dihydroxy-5beta-cholestanate + H+ + NADH | cytosol | 1.2.1.3 | ALDH3A2 or ALDH2 or ALDH1B1 or ALDH9A1 or ALDH7A1 | -
HMR_1697 | 3alpha,7alpha-dihydroxy-5beta-cholestanate + ATP + CoA -> 25(R)DHCA-CoA + AMP + PPi | cytosol | 6.2.1.28, 6.2.1.7 | SLC27A5 or SLC27A2 | -
HMR_1699 | 3alpha,7alpha-dihydroxy-5beta-cholestanate + ATP + CoA -> 25(R)DHCA-CoA + AMP + PPi | endoplasmic reticulum | 6.2.1.28, 6.2.1.7 | SLC27A5 or SLC27A2 | -
HMR_1700 | 3alpha,7alpha-dihydroxy-5beta-cholestanate + ATP + CoA -> 25(R)DHCA-CoA + AMP + PPi | compartment p | 6.2.1.28, 6.2.1.7 | SLC27A5 or SLC27A2 | -
HMR_1703 | 25(R)DHCA-CoA <-> 25(S)DHCA-CoA | compartment p | 5.1.99.4 | AMACR | -
HMR_1704 | 25(S)DHCA-CoA + O2 -> 3alpha,7alpha-dihydroxy-5beta-cholest-24-enoyl-CoA + H2O2 | compartment p | 1.17.99.3 | ACOX2 | -
HMR_1706: 3Alpha, 7Alpha, 12Alpha-Trihydroxy-5Beta-Cholest-24-Enoyl Coenzyme A Hydratase | 3alpha,7alpha-dihydroxy-5beta-cholest-24-enoyl-CoA + H2O -> (24R,25R)3alpha,7alpha,24-trihydroxy-5beta-cholestanoyl-CoA | compartment p | 4.2.1.107 | HSD17B4 | -
HMR_1708 | (24R,25R)3alpha,7alpha,24-trihydroxy-5beta-cholestanoyl-CoA + NAD+ -> 3alpha,7alpha-dihydroxy-24-oxo-5beta-cholestanoyl coa + H+ + NADH | compartment p | 4.2.1.107 | HSD17B4 | -
HMR_1710 | 3alpha,7alpha-dihydroxy-24-oxo-5beta-cholestanoyl coa + CoA -> chenodeoxycholoyl-CoA + propanoyl-CoA | compartment p | 2.3.1.176, 2.3.1.154 | ACAA1 or SCP2 or MYO5B | -
HMR_1716 | chenodeoxycholoyl-CoA + H2O -> chenodiol + CoA | compartment p | 3.1.2.2 | ACOT7 or ACOT2 or BAAT or ACOT4 or ACOT1 or ACOT6 or ENSG00000205794 | -
HMR_1720 | chenodeoxycholoyl-CoA + taurine -> CoA + taurochenodeoxycholate | compartment p | 2.3.1.65 | BAAT | -
HMR_1718 | chenodeoxycholoyl-CoA + H2O -> chenodiol + CoA | cytosol | 3.1.2.2 | ACOT7 or ACOT2 or BAAT or ACOT4 or ACOT1 or ACOT6 or ENSG00000205794 | -
HMR_1726 | AMP + chenodeoxycholoyl-CoA + PPi <-> ATP + chenodiol + CoA | cytosol | 6.2.1.7 | SLC27A5 or SLC27A2 | -
HMR_1729 | chenodiol + H+ + PAPS -> PAP + sulfochenodeoxycholate | cytosol | 2.8.2.14 | SULT2A1 | -
HMR_1843 | PAPS + taurolithocholate <-> PAP + sulfotaurolithocholate | cytosol | 2.8.2.14 | SULT2A1 | -
HMR_1730 | H2O + sulfochenodeoxycholate -> chenodiol + H+ + sulfate | cytosol | 3.1.6.2 | STS | -
HMR_1727 | AMP + chenodeoxycholoyl-CoA + PPi <-> ATP + chenodiol + CoA | endoplasmic reticulum | 6.2.1.7 | SLC27A5 or SLC27A2 | -
HMR_1735: Cholesterol 24-Hydroxylase | cholesterol + H+ + NADPH + O2 -> 24-hydroxycholesterol + H2O + NADP+ | cytosol | 1.14.13.98 | CYP46A1 | -
HMR_1737: 24-Hydroxycholesterol 7Alpha-Hydroxylase | 24-hydroxycholesterol + H+ + NADPH + O2 -> cholest-5-ene-3beta,7alpha,24(S)-triol + H2O + NADP+ | cytosol | 1.14.13.99 | CYP39A1 | -
HMR_1738: Cholest-5-Ene-3Beta, 7Alpha-Diol 3Beta-Dehydrogenase | cholest-5-ene-3beta,7alpha,24(S)-triol + NAD+ -> 4-cholesten-7alpha,24(S)-diol-3-one + H+ + NADH | cytosol | 1.1.1.181 | HSD3B7 | -
HMR_1739: 7Alpha-Hydroxycholest-4-En-3-One 12Alpha-Hydroxylase | 4-cholesten-7alpha,24(S)-diol-3-one + H+ + NADPH + O2 -> 4-cholesten-7alpha,12alpha,24(S)-triol-3-one + H2O + NADP+ | cytosol | 1.14.13.95 | CYP8B1 | -
HMR_1740: Delta4-3-Oxosteroid 5Beta-Reductase | 4-cholesten-7alpha,12alpha,24(S)-triol-3-one + H+ + NADPH -> 5beta-cholestan-7alpha,12alpha,24(S)-triol-3-one + NADP+ | cytosol | 1.3.1.3 | AKR1D1 | -
HMR_1742: 3Alpha-Hydroxysteroid 3-Dehydrogenase (Si-Specific) | 5beta-cholestan-7alpha,12alpha,24(S)-triol-3-one + H+ + NADPH -> 5beta-cholestan-3alpha,7alpha,12alpha,24(S)-tetrol + NADP+ | cytosol | 1.1.1.50 | AKR1C4 | -
HMR_1741: Delta4-3-Oxosteroid 5Beta-Reductase | 4-cholesten-7alpha,24(S)-diol-3-one + H+ + NADPH -> 5beta-cholestan-7alpha,24(S)-diol-3-one + NADP+ | cytosol | 1.3.1.3 | AKR1D1 | -
HMR_1743: 3Alpha-Hydroxysteroid 3-Dehydrogenase (Si-Specific) | 5beta-cholestan-7alpha,24(S)-diol-3-one + H+ + NADPH -> 5beta-cholestan-3alpha,7alpha,24(S)-triol + NADP+ | cytosol | 1.1.1.50 | AKR1C4 | -
HMR_1746: Cholestanetriol 26-Monooxygenase | 5beta-cholestan-3alpha,7alpha,12alpha,24(S)-tetrol + H+ + NADPH + O2 -> 5beta-cholestan-3alpha,7alpha,12alpha,24(S),27-pentol + H2O + NADP+ | mitochondrion | 1.14.13.15 | CYP27A1 | -
HMR_1748: Cholestanetriol 26-Monooxygenase | 5beta-cholestan-3alpha,7alpha,12alpha,24(S),27-pentol + NADPH + O2 -> 3alpha,7alpha,12alpha,24(S)-tetrahydroxy-5beta-cholestan-27-al + H+ + H2O + NADP+ | mitochondrion | 1.14.13.15 | CYP27A1 | -
HMR_1750: Cholestanetriol 26-Monooxygenase | 3alpha,7alpha,12alpha,24(S)-tetrahydroxy-5beta-cholestan-27-al + 3 H+ + NADPH + O2 -> H2O + NADP+ + tetraHCA | mitochondrion | 1.14.13.15 | CYP27A1 | -
HMR_1747: Cholestanetriol 26-Monooxygenase | 5beta-cholestan-3alpha,7alpha,24(S)-triol + H+ + NADPH + O2 -> 5beta-cholestan-3alpha,7alpha,24(S),27-tetrol + H2O + NADP+ | mitochondrion | 1.14.13.15 | CYP27A1 | -
HMR_1749: Cholestanetriol 26-Monooxygenase | 5beta-cholestan-3alpha,7alpha,24(S),27-tetrol + NADPH + O2 -> 3alpha,7alpha,24(S)-trihydroxy-5beta-cholestan-27-al + H+ + H2O + NADP+ | mitochondrion | 1.14.13.15 | CYP27A1 | -
HMR_1751: Cholestanetriol 26-Monooxygenase | 3alpha,7alpha,24(S)-trihydroxy-5beta-cholestan-27-al + H+ + NADPH + O2 -> 3,7,24THCA + H2O + NADP+ | mitochondrion | 1.14.13.15 | CYP27A1 | -
HMR_1754: Cholate Coenzyme A Ligase | ATP + CoA + tetraHCA -> 25(R)TetraHCA-CoA + AMP + H2O + PPi | cytosol | 6.2.1.7 | SLC27A5 or SLC27A2 | -
HMR_1756: Cholate Coenzyme A Ligase | 3,7,24THCA + ATP + CoA + 2 H+ -> 3,7,24THCA-CoA + AMP + H2O + PPi | cytosol | 6.2.1.7 | SLC27A5 or SLC27A2 | -
HMR_1760: Alpha-Methylacyl Coenzyme A Racemase | 25(R)TetraHCA-CoA -> (24R,25R)3alpha,7alpha,12alpha,24-tetrahydroxy-5beta-cholestanoyl-CoA | compartment p | 5.1.99.4 | AMACR | -
HMR_1761: Alpha-Methylacyl Coenzyme A Racemase | 3,7,24THCA-CoA -> (24R,25R)3alpha,7alpha,24-trihydroxy-5beta-cholestanoyl-CoA | compartment p | 5.1.99.4 | AMACR | -
HMR_1762: Cholestanetriol 26-Monooxygenase | cholesterol + H+ + NADPH + O2 -> 27-hydroxycholesterol + H2O + NADP+ | mitochondrion | 1.14.13.15 | CYP27A1 | -
HMR_1765: 25/26-Hydroxycholesterol 7Alpha-Hydroxylase | 27-hydroxycholesterol + H+ + NADPH + O2 -> cholest-5-ene-3beta,7alpha,27-triol + H2O + NADP+ | cytosol | 1.14.13.100 | CYP7B1 | -
HMR_1766: Cholest-5-Ene-3Beta, 7Alpha-Diol 3Beta-Dehydrogenase | cholest-5-ene-3beta,7alpha,27-triol + NAD+ -> 4-cholesten-7alpha,27-diol-3-one + H+ + NADH | cytosol | 1.1.1.181 | HSD3B7 | -
HMR_1767: 7Alpha-Hydroxycholest-4-En-3-One 12Alpha-Hydroxylase | 4-cholesten-7alpha,27-diol-3-one + H+ + NADPH + O2 -> 4-cholesten-7alpha,12alpha,27-triol-3-one + H2O + NADP+ | cytosol | 1.14.13.95 | CYP8B1 | -
HMR_1768: Delta4-3-Oxosteroid 5Beta-Reductase | 4-cholesten-7alpha,12alpha,27-triol-3-one + H+ + NADPH -> 5beta-cholestan-7alpha,12alpha,27-triol-3-one + NADP+ | cytosol | 1.3.1.3 | AKR1D1 | -
HMR_1770: 3Alpha-Hydroxysteroid 3-Dehydrogenase (Si-Specific) | 5beta-cholestan-7alpha,12alpha,27-triol-3-one + H+ + NADPH -> 5beta-cholestane-3alpha,7alpha,12alpha,26-tetrol + NADP+ | cytosol | 1.1.1.50 | AKR1C4 | -
HMR_1769: Delta4-3-Oxosteroid 5Beta-Reductase | 4-cholesten-7alpha,27-diol-3-one + H+ + NADPH -> 5beta-cholestan-7alpha,27-diol-3-one + NADP+ | cytosol | 1.3.1.3 | AKR1D1 | -
HMR_1771: 3Alpha-Hydroxysteroid 3-Dehydrogenase (Si-Specific) | 5beta-cholestan-7alpha,27-diol-3-one + H+ + NADPH -> 5beta-cholestane-3alpha,7alpha,26-triol + NADP+ | cytosol | 1.1.1.50 | AKR1C4 | -
HMR_1776 | cholesterol + H+ + NADPH + O2 -> 25-hydroxycholesterol + H2O + NADP+ | endoplasmic reticulum | 1.14.99.38 | CH25H | -
HMR_1777 | 25-hydroxycholesterol + H+ + NADPH + O2 -> cholest-5-ene-3beta,7alpha,25-triol + H2O + NADP+ | endoplasmic reticulum | 1.14.13.100 | CYP7B1 | -
HMR_1778 | 7alpha,25-dihydroxy-4-cholesten-3-one + H+ + NADH <-> cholest-5-ene-3beta,7alpha,25-triol + NAD+ | endoplasmic reticulum | - | - | -
HMR_1781: Cholesterol 25-Hydroxylase | cholesterol + H+ + NADPH + O2 -> 20-hydroxycholesterol + H2O + NADP+ | endoplasmic reticulum | 1.14.99.38 | CH25H | -
HMR_1783: 3Beta-Hydroxy-Delta5-Steroid Dehydrogenase | 20-hydroxycholesterol + NAD+ -> 7alpha-hydroxycholest-4-en-3-one + H+ + NADH | endoplasmic reticulum | 1.1.1.145, 5.3.3.1 | HSD3B1 or HSD3B2 | -
HMR_1784 | cholesterol + H+ + NADPH + O2 -> 26-hydroxycholesterol + H2O + NADP+ | mitochondrion | 1.14.99.38 | CH25H | -
HMR_1790 | 26-hydroxycholesterol + NADP+ <-> 3beta-hydroxy-5-cholestenal + H+ + NADPH | mitochondrion | 1.14.13.15 | CYP27A1 | -
HMR_1792 | 3beta-hydroxy-5-cholestenal + H2O + NADP+ <-> 3beta-hydroxy-5-cholestene-27-oate + H+ + NADPH | mitochondrion | 1.14.13.15 | CYP27A1 | -
HMR_1794 | 3beta-hydroxy-5-cholestene-27-oate + H+ + NADPH + O2 -> 3beta,7alpha-dihydroxy-5-cholestenoate + H2O + NADP+ | mitochondrion | 1.14.13.15 | CYP27A1 | -
HMR_1796 | 3beta,7alpha-dihydroxy-5-cholestenoate + NADP+ -> 7alpha-hydroxy-3-oxo-4-cholestenoic acid + H+ + NADPH | mitochondrion | 1.14.13.15 | CYP27A1 | -
HMR_1798 | 26-hydroxycholesterol + H+ + NADPH + O2 -> cholest-5-ene-3beta,7alpha,27-triol + H2O + NADP+ | mitochondrion | 1.14.13.- | CYP2E1 or CYP27A1 | -
HMR_1800 | cholest-5-ene-3beta,7alpha,27-triol + NADPH + O2 -> 3beta,7alpha-dihydroxy-5-cholestenoate + H+ + H2O + NADP+ | mitochondrion | 1.14.13.15 | CYP27A1 | -
HMR_1785: Cholesterol 25-Hydroxylase | cholesterol + H+ + NADPH + O2 -> 26-hydroxycholesterol + H2O + NADP+ | endoplasmic reticulum | 1.14.99.38 | CH25H | -
HMR_1787 | 26-hydroxycholesterol + NAD+ -> 7alpha-hydroxycholest-4-en-3-one + H+ + NADH | endoplasmic reticulum | - | - | -
HMR_1786: Cholesterol 25-Hydroxylase | cholesterol + H+ + NADPH + O2 -> 26-hydroxycholesterol + H2O + NADP+ | cytosol | 1.14.99.38 | CH25H | -
HMR_1797 | 26-hydroxycholesterol + H+ + NADPH + O2 -> cholest-5-ene-3beta,7alpha,27-triol + H2O + NADP+ | cytosol | 1.14.13.- | CYP2E1 or CYP27A1 | -
HMR_1802 | 5beta-cholestan-3alpha,7alpha,12alpha-triol + H+ + NADPH + O2 <-> 5beta-cholestane-3alpha,7alpha,12alpha,27-tetraol + H2O + NADP+ | mitochondrion | 1.14.13.- | CYP2E1 or CYP27A1 | -
HMR_1805 | 5beta-cholestane-3alpha,7alpha,12alpha,27-tetraol + H+ + NADPH + O2 -> 5beta-cholestane-3alpha,7alpha,12alpha,27,27-pentaol + H2O + NADP+ | mitochondrion | 1.14.13.- | CYP2E1 or CYP27A1 | -
HMR_1807: Cholestanetriol 26-Monooxygenase | 3alpha,7alpha,12alpha-trihydroxy-5beta-cholestan-27-al + H2O <-> 5beta-cholestane-3alpha,7alpha,12alpha,27,27-pentaol | mitochondrion | 1.14.13.15 | CYP27A1 | -
HMR_1806 | 3alpha,7alpha,12alpha-trihydroxy-5beta-cholestan-27-al + H+ + NADH <-> 5beta-cholestane-3alpha,7alpha,12alpha,27-tetraol + NAD+ | mitochondrion | 1.14.13.15 | CYP27A1 | -
HMR_1810 | 5beta-cholestan-3alpha,7alpha,12alpha-triol + H+ + NADPH + O2 -> 5beta-cholestane-3alpha,7alpha,12alpha,25-tetrol + H2O + NADP+ | endoplasmic reticulum | 1.14.13.67 | CYP3A4 | -
HMR_1811 | 5beta-cholestane-3alpha,7alpha,12alpha,25-tetrol + H+ + NADPH + O2 -> 5beta-cholestane-3alpha,7alpha,12alpha,24s,25-pentol + H2O + NADP+ | endoplasmic reticulum | 1.14.13.15 | CYP27A1 | -
HMR_1813 | 3alpha,7alpha,12alpha,25-tetrahydroxy-5beta-cholestane-24-one + H+ + NADPH <-> 5beta-cholestane-3alpha,7alpha,12alpha,24s,25-pentol + NADP+ | endoplasmic reticulum | 1.1.1.- | HSD17B14 or HSD3B7 or DHRS2 or HTATIP2 or ENSG00000112474 or RDH10 or MDH1B or RDH12 or CBR4 or CTBP1 or RDH13 or BDH2 or HSD11B1L or SDR9C7 or SDR16C5 or HSD11B2 or SDR42E2 or SDR42E1 or WWOX or AKR1C1 or ENSG00000196326 or ADH5 or AKR1B10 or HSD17B11 or AKR1C4 or HSD17B8 or ENSG00000225312 or AKR1B15 or ENSG00000228357 or ENSG00000228712 or ENSG00000232357 or RDH14 | -
HMR_1815 | 5beta-cholestane-3alpha,7alpha,12alpha,25-tetrol + H+ + NADPH + O2 -> 5beta-cholestane-3alpha,7alpha,12alpha,23,25-pentol + H2O + NADP+ | endoplasmic reticulum | 1.14.13.67 | CYP3A4 | -
HMR_1817 | 5beta-cholestane-3alpha,7alpha,12alpha,25-tetrol + H+ + NADPH + O2 -> 5beta-cholestane-3alpha,7alpha,12alpha,24r,25-pentol + H2O + NADP+ | endoplasmic reticulum | 1.14.13.67 | CYP3A4 | -
HMR_1819 | 5beta-cholestane-3alpha,7alpha,12alpha,25-tetrol + H+ + NADPH + O2 -> 5beta-cholestane-3alpha,7alpha,12alpha,25,27-pentol + H2O + NADP+ | endoplasmic reticulum | 1.14.13.67 | CYP3A4 | -
HMR_1831 | cholate + H2O + NADP+ -> 3alpha,12alpha-dihydroxy-5beta-cholanate + H+ + NADPH + O2 | endoplasmic reticulum | 1.14.13.17 | CYP7A1 | -
HMR_1833 | 3alpha,12alpha-dihydroxy-5beta-cholanate + ATP + CoA <-> AMP + deoxycholoyl-CoA + PPi | endoplasmic reticulum | 6.2.1.7 | SLC27A5 or SLC27A2 | -
HMR_1837 | CoA + taurodeoxycholate <-> deoxycholoyl-CoA + taurine | compartment p | 2.3.1.65 | BAAT | -
HMR_1842 | AMP + PPi + taurolithocholate <-> ATP + lithocholate + taurine | compartment p | 6.2.1.-, 2.3.1.65 | BAAT | -
HMR_1845 | AMP + glycolithocholate + PPi <-> ATP + glycine + lithocholate | compartment p | 6.2.1.-, 2.3.1.65 | BAAT | -
HMR_1840 | H+ + lithocholate + NADPH + O2 -> 3alpha,12alpha-dihydroxy-5beta-cholanate + H2O + NADP+ | endoplasmic reticulum | 1.14.13.95 | CYP8B1 | -
HMR_1846 | glycolithocholate + PAPS -> H+ + PAP + sulfoglycolithocholate | cytosol | 2.8.2.14 | SULT2A1 | -
HMR_3908 | cysteine + O2 -> 3-sulfinoalanine | cytosol | 1.13.11.20 | CDO1 | -
HMR_3910 | 3-sulfinoalanine -> CO2 + hypotaurine | cytosol | 4.1.1.15, 4.1.1.29 | GAD1 or GAD2 or CSAD | -
HMR_8063 | 2 3-sulfinoalanine + O2 -> 2 L-cysteate | cytosol | - | - | -
HMR_8065 | L-cysteate -> CO2 + taurine | cytosol | 4.1.1.15, 4.1.1.29 | GAD1 or GAD2 or CSAD | -
HMR_8064 | 2 3-sulfinoalanine + O2 -> 2 L-cysteate | mitochondrion | - | - | -

Genes: CYP7A1, HSD3B7, CYP8B1, AKR1D1, AKR1C4, AKR1C2, AKR1C1, AKR1C3, CYP27A1, SLC27A5, SLC27A2, AMACR, ACOX3, ACOX1, HSD17B4, EHHADH, ACAA1, SCP2, MYO5B, IDH3G, PDZD4, ABCD1, SLC6A8, PNCK, DUSP9, SSR4, SRPK3, BCAP31, PLXNB3, L1CAM, ABCD1P2, ACOT8, BAAT, ADHFE1, ADH6, ADH1A, ADH7, ADH1B, ADH5, ADH4, ADH1C, ALDH3A2, ALDH2, ALDH1B1, ALDH9A1, ALDH7A1, ACOX2, ACOT7, ACOT2, ACOT4, ACOT1, ACOT6, ENSG00000205794, SULT2A1, STS, CYP46A1, CYP39A1, CYP7B1, CH25H, HSD3B1, HSD3B2, CYP2E1, CYP3A4, HSD17B14, DHRS2, HTATIP2, ENSG00000112474, RDH10, MDH1B, RDH12, CBR4, CTBP1, RDH13, BDH2, HSD11B1L, SDR9C7, SDR16C5, HSD11B2, SDR42E2, SDR42E1, WWOX, ENSG00000196326, AKR1B10, HSD17B11, HSD17B8, ENSG00000225312, AKR1B15, ENSG00000228357, ENSG00000228712, ENSG00000232357, RDH14, CDO1, GAD1, GAD2, CSAD, ADO